Phenylalanine metabolism in Vibrio parahaemolyticus AQ3810
Subsystem of AGORA2 Vibrio parahaemolyticus AQ3810, a genome-scale metabolic model of Vibrio parahaemolyticus AQ3810, version 2.01. It holds 18 reactions and 33 genes.

1. chorismate synthase, EC 4.2.3.5
   5-O-(1-Carboxyvinyl)-3-phosphoshikimate => chorismate + phosphate  (cytosol)
   Genes: WP_005457714.1 or D030_RS07995
   MetaNetX MNXR1160

2. chorismate mutase, EC 5.4.99.5
   chorismate => Prephenate  (cytosol)
   Genes: WP_031843074.1
   MetaNetX MNXR1159

3. L-arogenate:2-oxoglutarate aminotransferase, EC 2.6.1.57
   L-Arogenate + Oxaloacetate <=> L-aspartate + Prephenate  (cytosol)
   Genes: D030_RS08955
   MetaNetX MNXR8691

4. prephenate dehydratase, EC 4.2.1.51
   H+ + Prephenate => CO2 + H2O + keto-phenylpyruvate  (cytosol)
   Genes: D030_RS15500 or (WP_005456015.1 or D030_RS10175)
   MetaNetX MNXR4404

5. Phenylalanine Transaminase, EC 2.6.1.1, 2.6.1.42, 2.6.1.5, 2.6.1.57, 2.6.1.58, 2.6.1.9
   2-Oxoglutarate + L-phenylalanine <=> L-glutamate + keto-phenylpyruvate  (cytosol)
   Genes: unknown gene and D030_RS05610
   Rhea 25155; KEGG R00694; MetaNetX MNXR102631

6. 3,4-Dihydroxy-L-phenylalanine:2-oxoglutarate aminotransferase
   2 L-dopa + 2 2-Oxoglutarate <=> 2 3-(4-hydroxyphenyl)pyruvate + 2 L-glutamate + O2  (cytosol)
   Genes: WP_031842464.1

7. Phenylpyruvate:Oxygen Oxidoreductase (Hydroxylating, Decarboxylating), EC 1.13.11.27
   O2 + keto-phenylpyruvate => 2-Hydroxyphenylacetate + CO2  (cytosol)
   Genes: (D030_RS06785 or WP_031842516.1) or (WP_031842516.1 or D030_RS06785)
   Rhea 31110; KEGG R01372; MetaNetX MNXR103126

8. 3-deoxy-D-arabino-heptulosonate 7-phosphate synthetase, EC 4.1.2.15
   D-Erythrose 4-phosphate + H2O + Phosphoenolpyruvate => 2-Dehydro-3-deoxy-D-arabino-heptonate 7-phosphate + phosphate  (cytosol)
   Genes: unknown gene and (D030_RS15545 or D030_RS21895 or D030_RS10565) and unknown gene
   MetaNetX MNXR1486

9. 3-dehydroquinate synthase, EC 4.2.3.4
   2-Dehydro-3-deoxy-D-arabino-heptonate 7-phosphate => 3-Dehydroquinate + phosphate  (cytosol)
   Genes: D030_RS11515 or WP_031842813.1
   MetaNetX MNXR1594

10. 3-dehydroquinate dehydratase, irreversible, EC 4.2.1.10
   3-Dehydroquinate => 3-Dehydroshikimate + H2O  (cytosol)
   Genes: D030_RS08475 or WP_005478606.1
   MetaNetX MNXR55233

11. shikimate dehydrogenase, EC 1.1.1.25
   3-Dehydroshikimate + H+ + NADPH <=> NADP+ + Shikimate  (cytosol)
   Genes: D030_RS14940 or WP_005481407.1 or WP_005461457.1
   MetaNetX MNXR55917

12. shikimate kinase, EC 2.7.1.71
   ATP + Shikimate => ADP + H+ + Shikimate 5-phosphate  (cytosol)
   Genes: WP_005454825.1
   MetaNetX MNXR4842

13. 2-oxopent-4-enoate hydratase, EC 4.2.1.80
   H2O + 2-Oxopent-4-enoate => 4-Hydroxy-2-oxopentanoate  (cytosol)
   Genes: WP_005461913.1 or D030_RS01890 or WP_031842517.1
   MetaNetX MNXR69594

14. L-Phenylalanine,tetrahydrobiopterin:oxygen oxidoreductase, EC 1.14.16.1
   O2 + L-phenylalanine + 5,6,7,8-tetrahydrobiopterin => 6,7-dihydrobiopterin + H2O + L-tyrosine  (cytosol)
   Genes: D030_RS02130
   MetaNetX MNXR83662

15. Phenolic phosphate Hydrolase
   CO2 + H2O + Phenylphosphate <=> 4-hydroxybenzoate + 2 H+ + phosphate  (cytosol)
   Genes: WP_005463621.1

16. L-Phenylalanine, Tetrahydrobiopterin:Oxygen Oxidoreductase (4-Hydroxylating)
   O2 + L-phenylalanine + 5,6,7,8-tetrahydrobiopterin => 4a-hydroxytetrahydrobiopterin + L-tyrosine  (cytosol)
   Genes: D030_RS02130
   Rhea 15904; KEGG R01518; MetaNetX MNXR102633

17. L-Phenylalanine Carboxy-Lyase, EC 4.1.1.28, 4.1.1.53
   H+ + L-phenylalanine => CO2 + 2-phenylethanamine  (cytosol)
   Genes: WP_005465143.1 or D030_RS11605
   Rhea 19720; KEGG R00699; MetaNetX MNXR102650

18. L-Phenylalanine ammonia-lyase
   L-phenylalanine <=> trans-Cinnamate + Ammonium  (cytosol)
   Genes: D030_RS06360 or WP_031842317.1 or D030_RS06355 or WP_031842479.1